# 2-Oxocarboxylic acid metabolism - Paenibacillus xylanexedens
KEGG pathway pxl01210
Organism: Paenibacillus xylanexedens (Prokaryotes > Bacteria > Bacilli > Paenibacillus)
Genes are placed on KEGG's reference pathway by orthology. The organism may not use every step.
Class: Pathway map

2-Oxocarboxylic acids, also called 2-oxo acids and alpha-keto acids, are the most elementary set of metabolites that includes pyruvate (2-oxopropanoate), 2-oxobutanoate, oxaloacetate (2-oxosuccinate) and 2-oxoglutarate. This diagram illustrates the architecture of chain extension and modification reaction modules for 2-oxocarboxylic acids. The chain extension module RM001 is a tricarboxylic pathway where acetyl-CoA derived carbon is used to extend the chain length by one. The chain modification modules RM002 (including RM032) and RM033, together with a reductive amination step (RC00006 or RC00036), generate basic and branched-chain amino acids, respectively. The modification module RM030 is used in the biosynthesis of glucosinolates, a class of plant secondary metabolites, for conversion to oxime followed by addition of thio-glucose moiety. Furthermore, the chain extension from 2-oxoadipate to 2-oxosuberate is followed by coenzyme B biosynthesis in methonogenic archaea.

## Valine/isoleucine biosynthesis, pyruvate => valine / 2-oxobutanoate => isoleucine (module M00019, complete in this genome)
Step 1: Pyruvate => (S)-2-Acetolactate. (S)-2-Acetolactate + CO2 <=> 2 Pyruvate (R00226, EC 2.2.1.6). Catalysed by acetolactate synthase I/II/III large subunit: BS614_12685, BS614_13360; acetolactate synthase I/III small subunit: BS614_12690.
Step 2: (S)-2-Acetolactate <=> 3-Hydroxy-3-methyl-2-oxobutanoic acid (R05071, EC 1.1.1.86). Catalysed by ketol-acid reductoisomerase: BS614_12695.
Step 3: 3-Hydroxy-3-methyl-2-oxobutanoic acid => (R)-2,3-Dihydroxy-3-methylbutanoate. (R)-2,3-Dihydroxy-3-methylbutanoate + NADP+ <=> 3-Hydroxy-3-methyl-2-oxobutanoic acid + NADPH + H+ (R04440, EC 1.1.1.86). Catalysed by ketol-acid reductoisomerase: BS614_12695.
- Alternative to steps 2-3: (S)-2-Acetolactate => (R)-2,3-Dihydroxy-3-methylbutanoate. (R)-2,3-Dihydroxy-3-methylbutanoate + NADP+ <=> (S)-2-Acetolactate + NADPH + H+ (R04439, EC 1.1.1.86). Catalysed by ketol-acid reductoisomerase: BS614_12695.
Step 4: (R)-2,3-Dihydroxy-3-methylbutanoate => 3-Methyl-2-oxobutanoic acid. (R)-2,3-Dihydroxy-3-methylbutanoate <=> 3-Methyl-2-oxobutanoic acid + H2O (R04441, EC 4.2.1.9). Catalysed by dihydroxy-acid dehydratase: BS614_26895.
Step 5: 3-Methyl-2-oxobutanoic acid <=> L-Valine. L-Valine + 2-Oxoglutarate <=> 3-Methyl-2-oxobutanoic acid + L-Glutamate (R01214, EC 2.6.1.42). Catalysed by branched-chain amino acid aminotransferase: BS614_27240.
Step 6: New starting compound: 2-Oxobutanoate => (S)-2-Aceto-2-hydroxybutanoate. Pyruvate + 2-Oxobutanoate <=> (S)-2-Aceto-2-hydroxybutanoate + CO2 (R08648, EC 2.2.1.6). Catalysed by acetolactate synthase I/II/III large subunit: BS614_12685, BS614_13360; acetolactate synthase I/III small subunit: BS614_12690.
Step 7: (S)-2-Aceto-2-hydroxybutanoate <=> (R)-3-Hydroxy-3-methyl-2-oxopentanoate (R05069, EC 1.1.1.86). Catalysed by ketol-acid reductoisomerase: BS614_12695.
Step 8: (R)-3-Hydroxy-3-methyl-2-oxopentanoate => (R)-2,3-Dihydroxy-3-methylpentanoate. (R)-2,3-Dihydroxy-3-methylpentanoate + NADP+ <=> (R)-3-Hydroxy-3-methyl-2-oxopentanoate + NADPH + H+ (R05068, EC 1.1.1.86). Catalysed by ketol-acid reductoisomerase: BS614_12695.
Step 9: (R)-2,3-Dihydroxy-3-methylpentanoate => (S)-3-Methyl-2-oxopentanoic acid. (R)-2,3-Dihydroxy-3-methylpentanoate <=> (S)-3-Methyl-2-oxopentanoic acid + H2O (R05070, EC 4.2.1.9). Catalysed by dihydroxy-acid dehydratase: BS614_26895.
Step 10: (S)-3-Methyl-2-oxopentanoic acid <=> L-Isoleucine. L-Isoleucine + 2-Oxoglutarate <=> (S)-3-Methyl-2-oxopentanoic acid + L-Glutamate (R02199, EC 2.6.1.42). Catalysed by branched-chain amino acid aminotransferase: BS614_27240.

## Citrate cycle, first carbon oxidation, oxaloacetate => 2-oxoglutarate (module M00010, complete in this genome)
Step 1: Oxaloacetate + Acetyl-CoA => Citrate. Citrate + CoA <=> Acetyl-CoA + H2O + Oxaloacetate (R00351, EC 2.3.3.5). Catalysed by 2-methylcitrate synthase: BS614_13525.
Step 2: Citrate => Isocitrate. Citrate <=> cis-Aconitate + H2O (R01325, EC 4.2.1.3). Catalysed by aconitate hydratase A / 2-methylisocitrate dehydratase: BS614_07015. Then: Isocitrate <=> cis-Aconitate + H2O (R01900, EC 4.2.1.3). Catalysed by aconitate hydratase A / 2-methylisocitrate dehydratase: BS614_07015. Alternatively: Citrate <=> Isocitrate (R01324, EC 4.2.1.3). Catalysed by aconitate hydratase A / 2-methylisocitrate dehydratase: BS614_07015.
Step 3: Isocitrate => 2-Oxoglutarate. Isocitrate + NADP+ <=> Oxalosuccinate + NADPH + H+ (R01899, EC 1.1.1.42). Catalysed by isocitrate dehydrogenase: BS614_13530. Then: Oxalosuccinate <=> 2-Oxoglutarate + CO2 (R00268, EC 1.1.1.42). Catalysed by isocitrate dehydrogenase: BS614_13530. Alternatively: Isocitrate + NADP+ <=> 2-Oxoglutarate + CO2 + NADPH + H+ (R00267, EC 1.1.1.42). Catalysed by isocitrate dehydrogenase: BS614_13530.

## Ornithine biosynthesis, glutamate => ornithine (module M00028, complete in this genome)
Step 1: L-Glutamate => N-Acetyl-L-glutamate. Acetyl-CoA + L-Glutamate <=> CoA + N-Acetyl-L-glutamate (R00259, EC 2.3.1.1). Catalysed by amino-acid N-acetyltransferase: BS614_24905; glutamate N-acetyltransferase / amino-acid N-acetyltransferase: BS614_30680.
Step 2: N-Acetyl-L-glutamate => N-Acetyl-L-glutamate 5-phosphate. ATP + N-Acetyl-L-glutamate <=> ADP + N-Acetyl-L-glutamate 5-phosphate (R02649, EC 2.7.2.8). Catalysed by acetylglutamate kinase: BS614_30675.
Step 3: N-Acetyl-L-glutamate 5-phosphate => N-Acetyl-L-glutamate 5-semialdehyde. N-Acetyl-L-glutamate 5-semialdehyde + Orthophosphate + NADP+ <=> N-Acetyl-L-glutamate 5-phosphate + NADPH + H+ (R03443, EC 1.2.1.38). Catalysed by N-acetyl-gamma-glutamyl-phosphate reductase: BS614_30685.
Step 4: N-Acetyl-L-glutamate 5-semialdehyde => N-Acetylornithine. N-Acetylornithine + 2-Oxoglutarate <=> N-Acetyl-L-glutamate 5-semialdehyde + L-Glutamate (R02283, EC 2.6.1.11). Catalysed by acetylornithine/N-succinyldiaminopimelate aminotransferase: BS614_30670.
Step 5: N-Acetylornithine => L-Ornithine. N-Acetylornithine + L-Glutamate <=> L-Ornithine + N-Acetyl-L-glutamate (R02282, EC 2.3.1.35). Catalysed by glutamate N-acetyltransferase / amino-acid N-acetyltransferase: BS614_30680.

## Leucine biosynthesis, 2-oxoisovalerate => 2-oxoisocaproate (module M00432, complete in this genome)
Step 1: 3-Methyl-2-oxobutanoic acid + Acetyl-CoA => alpha-Isopropylmalate. alpha-Isopropylmalate + CoA <=> Acetyl-CoA + 3-Methyl-2-oxobutanoic acid + H2O (R01213, EC 2.3.3.13). Catalysed by 2-isopropylmalate synthase: BS614_10495, BS614_12700, BS614_14175.
Step 2: alpha-Isopropylmalate => (2R,3S)-3-Isopropylmalate. alpha-Isopropylmalate <=> 2-Isopropylmaleate + H2O (R03968, EC 4.2.1.33). Catalysed by 3-isopropylmalate/(R)-2-methylmalate dehydratase large subunit: BS614_22220; 3-isopropylmalate/(R)-2-methylmalate dehydratase small subunit: BS614_22215. Then: (2R,3S)-3-Isopropylmalate <=> 2-Isopropylmaleate + H2O (R04001, EC 4.2.1.33). Catalysed by 3-isopropylmalate/(R)-2-methylmalate dehydratase large subunit: BS614_22220; 3-isopropylmalate/(R)-2-methylmalate dehydratase small subunit: BS614_22215.
Step 3: (2R,3S)-3-Isopropylmalate => 4-Methyl-2-oxopentanoate. (2R,3S)-3-Isopropylmalate + NAD+ <=> (2S)-2-Isopropyl-3-oxosuccinate + NADH + H+ (R04426, EC 1.1.1.85). Catalysed by 3-isopropylmalate dehydrogenase: BS614_12710. Then: 4-Methyl-2-oxopentanoate + CO2 <=> (2S)-2-Isopropyl-3-oxosuccinate (R01652). Non-enzymatic.

## Ectoine biosynthesis, aspartate => ectoine (module M00033, partly present)
Step 1: L-Aspartate => 4-Phospho-L-aspartate. ATP + L-Aspartate <=> ADP + 4-Phospho-L-aspartate (R00480, EC 2.7.2.4). Catalysed by aspartate kinase: BS614_15295, BS614_23140.
Step 2: 4-Phospho-L-aspartate => L-Aspartate 4-semialdehyde. L-Aspartate 4-semialdehyde + Orthophosphate + NADP+ <=> 4-Phospho-L-aspartate + NADPH + H+ (R02291, EC 1.2.1.11). Catalysed by aspartate-semialdehyde dehydrogenase: BS614_17440.
Step 3: L-Aspartate 4-semialdehyde => L-2,4-Diaminobutanoate. L-Glutamate + L-Aspartate 4-semialdehyde <=> 2-Oxoglutarate + L-2,4-Diaminobutanoate (R06977, EC 2.6.1.76). Catalysed by diaminobutyrate-2-oxoglutarate transaminase: BS614_08670, BS614_29935.
Step 4: L-2,4-Diaminobutanoate => N(gamma)-Acetyldiaminobutyrate. Reaction R06978. No gene is listed for this step.
Step 5: N(gamma)-Acetyldiaminobutyrate => Ectoine. Reaction R06979. No gene is listed for this step.

## Isoleucine biosynthesis, pyruvate => 2-oxobutanoate (module M00535, partly present)
Step 1: Pyruvate => (R)-2-Methylmalate. Reaction R07399. No gene is listed for this step.
Step 2: (R)-2-Methylmalate => 2-Methylmaleate. (R)-2-Methylmalate <=> 2-Methylmaleate + H2O (R03896, EC 4.2.1.35). Catalysed by 3-isopropylmalate/(R)-2-methylmalate dehydratase large subunit: BS614_22220; 3-isopropylmalate/(R)-2-methylmalate dehydratase small subunit: BS614_22215.
Step 3: 2-Methylmaleate => D-erythro-3-Methylmalate. 2-Methylmaleate + H2O <=> D-erythro-3-Methylmalate (R03898, EC 4.2.1.35). Catalysed by 3-isopropylmalate/(R)-2-methylmalate dehydratase large subunit: BS614_22220; 3-isopropylmalate/(R)-2-methylmalate dehydratase small subunit: BS614_22215.
Step 4: D-erythro-3-Methylmalate => 2-Oxobutanoate. 2-Oxobutanoate + CO2 + NADH + H+ <=> D-erythro-3-Methylmalate + NAD+ (R00994, EC 1.1.1.85). Catalysed by 3-isopropylmalate dehydrogenase: BS614_12710.

## Further reactions
- 2-Oxoglutarate => Succinyl-CoA. 2-Oxoglutarate + CoA + NAD+ <=> Succinyl-CoA + CO2 + NADH + H+ (R08549, EC 1.2.1.105). Catalysed by 2-oxoglutarate dehydrogenase E1 component: BS614_12565; dihydrolipoyl dehydrogenase: BS614_07805, BS614_21175, BS614_22950; 2-oxoglutarate dehydrogenase E2 component (dihydrolipoamide succinyltransferase): BS614_12570.
- 2-Oxoadipate => Glutaryl-CoA. 2-Oxoadipate + CoA + NAD+ <=> Glutaryl-CoA + CO2 + NADH + H+ (R01933, EC 1.2.1.-). Catalysed by dihydrolipoyl dehydrogenase: BS614_07805, BS614_21175, BS614_22950; 2-oxoglutarate dehydrogenase E2 component (dihydrolipoamide succinyltransferase): BS614_12570.
- 2-Oxoadipate <=> L-2-Aminoadipate. L-2-Aminoadipate + 2-Oxoglutarate <=> 2-Oxoadipate + L-Glutamate (R01939, EC 2.6.1.39). Catalysed by 2-aminoadipate transaminase: BS614_13080, BS614_18020, BS614_24670.
- Pyruvate => Acetyl-CoA. Pyruvate + CoA + NAD+ <=> Acetyl-CoA + CO2 + NADH + H+ (R00209, EC 1.2.1.104). Catalysed by pyruvate dehydrogenase E1 component subunit alpha: BS614_21190; pyruvate dehydrogenase E1 component subunit beta: BS614_21185; dihydrolipoyl dehydrogenase: BS614_07805, BS614_21175, BS614_22950; pyruvate dehydrogenase E2 component (dihydrolipoyllysine-residue acetyltransferase): BS614_21180.
- 3-Methyl-2-oxobutanoic acid => 2-Methylpropanoyl-CoA. 3-Methyl-2-oxobutanoic acid + CoA + NAD+ <=> 2-Methylpropanoyl-CoA + CO2 + NADH + H+ (R01210, EC 1.2.1.25). Catalysed by 2-oxoisovalerate dehydrogenase E1 component subunit alpha: BS614_22945; 2-oxoisovalerate dehydrogenase E1 component subunit beta: BS614_22940; dihydrolipoyl dehydrogenase: BS614_07805, BS614_21175, BS614_22950; 2-oxoisovalerate dehydrogenase E2 component (dihydrolipoyl transacylase): BS614_22935.
- 2-Oxobutanoate <=> (S)-2-Aminobutanoate. (S)-2-Aminobutanoate + 2-Oxoglutarate <=> 2-Oxobutanoate + L-Glutamate (R10991, EC 2.6.1.42). Catalysed by branched-chain amino acid aminotransferase: BS614_27240.
- (S)-3-Methyl-2-oxopentanoic acid => (S)-2-Methylbutanoyl-CoA. (S)-3-Methyl-2-oxopentanoic acid + CoA + NAD+ <=> (S)-2-Methylbutanoyl-CoA + CO2 + NADH + H+ (R03171, EC 1.2.1.25). Catalysed by 2-oxoisovalerate dehydrogenase E1 component subunit alpha: BS614_22945; 2-oxoisovalerate dehydrogenase E1 component subunit beta: BS614_22940; dihydrolipoyl dehydrogenase: BS614_07805, BS614_21175, BS614_22950; 2-oxoisovalerate dehydrogenase E2 component (dihydrolipoyl transacylase): BS614_22935.
- alpha-Isopropylmalate => (2R,3S)-3-Isopropylmalate. (2R,3S)-3-Isopropylmalate <=> alpha-Isopropylmalate (R10170, EC 4.2.1.33). Catalysed by 3-isopropylmalate/(R)-2-methylmalate dehydratase large subunit: BS614_22220; 3-isopropylmalate/(R)-2-methylmalate dehydratase small subunit: BS614_22215.
- (2R,3S)-3-Isopropylmalate => 4-Methyl-2-oxopentanoate. (2R,3S)-3-Isopropylmalate + NAD+ <=> 4-Methyl-2-oxopentanoate + CO2 + NADH + H+ (R10052, EC 1.1.1.85). Catalysed by 3-isopropylmalate dehydrogenase: BS614_12710.
- 4-Methyl-2-oxopentanoate <=> L-Leucine. L-Leucine + 2-Oxoglutarate <=> 4-Methyl-2-oxopentanoate + L-Glutamate (R01090, EC 2.6.1.42). Catalysed by branched-chain amino acid aminotransferase: BS614_27240.
- 4-Methyl-2-oxopentanoate => 3-Methylbutanoyl-CoA. 4-Methyl-2-oxopentanoate + CoA + NAD+ <=> 3-Methylbutanoyl-CoA + CO2 + NADH + H+ (R01651, EC 1.2.1.25). Catalysed by 2-oxoisovalerate dehydrogenase E1 component subunit alpha: BS614_22945; 2-oxoisovalerate dehydrogenase E1 component subunit beta: BS614_22940; dihydrolipoyl dehydrogenase: BS614_07805, BS614_21175, BS614_22950; 2-oxoisovalerate dehydrogenase E2 component (dihydrolipoyl transacylase): BS614_22935.
- L-Alanine <=> Pyruvate. L-Alanine + Glyoxylate <=> Pyruvate + Glycine (R00369, EC 2.6.1.-). Catalysed by 2-aminoadipate transaminase: BS614_13080, BS614_18020, BS614_24670.
- 2-(2'-Methylthio)ethylmalic acid <=> 3-(2'-Methylthio)ethylmalic acid (R08620, EC 4.2.1.170). Catalysed by 3-isopropylmalate/(R)-2-methylmalate dehydratase large subunit: BS614_22220.
- Links 2-Oxo-5-methylthiopentanoic acid and Homomethionine. 2-Oxo-5-methylthiopentanoic acid + L-Amino acid <=> Homomethionine + 2-Oxo acid (R08622, EC 2.6.1.-). Catalysed by branched-chain amino acid aminotransferase: BS614_27240.
- 2-(3'-Methylthio)propylmalic acid <=> 3-(3'-Methylthio)propylmalic acid (R08624, EC 4.2.1.170). Catalysed by 3-isopropylmalate/(R)-2-methylmalate dehydratase large subunit: BS614_22220.
- Links 2-Oxo-6-methylthiohexanoic acid and Dihomomethionine. 2-Oxo-6-methylthiohexanoic acid + L-Amino acid <=> Dihomomethionine + 2-Oxo acid (R08626, EC 2.6.1.-). Catalysed by branched-chain amino acid aminotransferase: BS614_27240.
- 2-(4'-Methylthio)butylmalic acid <=> 3-(4'-Methylthio)butylmalic acid (R08628, EC 4.2.1.170). Catalysed by 3-isopropylmalate/(R)-2-methylmalate dehydratase large subunit: BS614_22220.
- 2-(5'-Methylthio)pentylmalic acid <=> 3-(5'-Methylthio)pentylmalic acid (R08634, EC 4.2.1.170). Catalysed by 3-isopropylmalate/(R)-2-methylmalate dehydratase large subunit: BS614_22220.
- 2-(6'-Methylthio)hexylmalic acid <=> 3-(6'-Methylthio)hexylmalic acid (R08641, EC 4.2.1.170). Catalysed by 3-isopropylmalate/(R)-2-methylmalate dehydratase large subunit: BS614_22220.
- 2-(7'-Methylthio)heptylmalic acid <=> 3-(7'-Methylthio)heptylmalic acid (R08645, EC 4.2.1.170). Catalysed by 3-isopropylmalate/(R)-2-methylmalate dehydratase large subunit: BS614_22220.

## Modules complete in this genome
- Valine/isoleucine biosynthesis, pyruvate => valine / 2-oxobutanoate => isoleucine (M00019)
- Ornithine biosynthesis, glutamate => ornithine (M00028)
- Citrate cycle, first carbon oxidation, oxaloacetate => 2-oxoglutarate (M00010)
- Citrate cycle, second carbon oxidation, 2-oxoglutarate => oxaloacetate (M00011)
- Leucine biosynthesis, 2-oxoisovalerate => 2-oxoisocaproate (M00432)
- Pyruvate oxidation, pyruvate => acetyl-CoA (M00307)
